AGORA2 Bacillus atrophaeus 1942: Flavonoid, isoflavonoid, and polyphenol metabolism
Organism: Bacillus atrophaeus 1942
20 reactions and 14 genes.

- S-Adenosyl-L-methionine + zymosterol <=> S-Adenosyl-L-homocysteine + Fecosterol + H+ in the cytosol. S-Adenosyl-L-methionine:zymosterol C-methyltransferase, encoded by WP_003325704.1 or BATR1942_RS08265.
- S-Adenosyl-L-methionine + Cycloartenol <=> 24-Methylenecycloartanol + S-Adenosyl-L-homocysteine + H+ in the cytosol. S-Adenosyl-L-methionine: Cycloartenol Methyltransferase, encoded by WP_003325704.1 or BATR1942_RS08265.
- 16-Methoxy-2,3-dihydro-3-hydroxytabersonine + S-Adenosyl-L-methionine <=> S-Adenosyl-L-homocysteine + Deacetoxyvindoline + H+ in the cytosol. S-adenosyl-L-methionine:16-methoxy-2,3-dihydro-3-hydroxytabersonine N-methyltransferase, encoded by BATR1942_RS08560 or WP_003325633.1.
- Deoxylimonate + H2O <=> Deoxylimononic acid D-ring-lactone + H+ in the cytosol. Deoxylimonate A-ring-lactonohydrolase, encoded by BATR1942_RS12400.
- Caffeoyl-CoA + Pelargonidin 3,5-di-beta-D-glucoside <=> CoA + H+ + Pelargonidin 3-glucoside 5-caffeoylglucoside in the cytosol. hydroxycinnamoyl-CoA:anthocyanidin 3,5-diglucoside 5-O-glucoside-6-O-hydroxycinnamoyltransferase, encoded by BATR1942_RS18125.
- Caffeoyl-CoA + Delphinidin 3,5-diglucoside <=> CoA + Delphinidin 3-glucoside 5-caffoyl-glucoside + H+ in the cytosol. hydroxycinnamoyl-CoA:anthocyanidin 3,5-diglucoside 5-O-glucoside-6-O-hydroxycinnamoyltransferase, encoded by BATR1942_RS18125.
- 4-coumaroyl-CoA(4-) + Pelargonidin 3,5-di-beta-D-glucoside <=> Pelargonidin 3-O-beta-D-glucoside 5-O-(6-coumaroyl-beta-D-glucoside) + CoA in the cytosol. hydroxycinnamoyl-CoA:anthocyanidin 3,5-diglucoside 5-O-glucoside-6-O-hydroxycinnamoyltransferase, encoded by BATR1942_RS18125.
- 4-coumaroyl-CoA(4-) + Delphinidin 3,5-diglucoside <=> Delphinidin 3-O-beta-D-glucoside 5-O-(6-coumaroyl-beta-D-glucoside) + CoA in the cytosol. hydroxycinnamoyl-CoA:anthocyanidin 3,5-diglucoside 5-O-glucoside-6-O-hydroxycinnamoyltransferase, encoded by BATR1942_RS18125.
- Caffeoyl-CoA + Cyanin <=> Cyanidin 3-glucoside 5-caffeoylglucoside + CoA + H+ in the cytosol. hydroxycinnamoyl-CoA:anthocyanidin 3,5-diglucoside 5-O-glucoside-6-O-hydroxycinnamoyltransferase, encoded by BATR1942_RS18125.
- 4-coumaroyl-CoA(4-) + Cyanin <=> Cyanidin 3-O-beta-D-glucoside 5-O-(6-coumaroyl-beta-D-glucoside) + CoA in the cytosol. hydroxycinnamoyl-CoA:anthocyanidin 3,5-diglucoside 5-O-glucoside-6-O-hydroxycinnamoyltransferase, encoded by BATR1942_RS18125.
- Kievitone hydrate <=> H2O + Kievitone in the cytosol. Kievitone-hydrate hydro-lyase, encoded by BATR1942_RS06790.
- 4-Methylcatechol + O2 <=> 2-Hydroxy-5-methyl-cis,cis-muconic semialdehyde + H+ in the cytosol. 4-Methylcatechol:oxygen 2,3-oxidoreductase(decyclizing), encoded by WP_004430549.1.
- 3-Methylcatechol + O2 <=> 2-Hydroxy-6-oxo-hept-2,4-dienoate + H+ in the cytosol. 3-Methylcatechol:oxygen 2,3-oxidoreductase(decyclizing), encoded by WP_004430549.1.
- NAD+ + (R)-Mandelate <=> Benzoylformate + H+ + NADH in the cytosol. (R)-mandelate:NAD+ 2-oxidoreductase, encoded by WP_003328886.1 or BATR1942_RS05975.
- Phaseollidin hydrate <=> H2O + Phaseollidin in the cytosol. Phaseollidin-hydrate hydro-lyase, encoded by BATR1942_RS16865.
- 2-Quinolinol + H+ + NADH + O2 => 2,5,6-Trihydroxy-5,6-dihydroquinoline + NAD+ in the cytosol. quinolin-2-ol, NADH:oxygen oxidoreductase (5,6-hydroxylating), encoded by ytvA [WP_003324980.1].
- O2 + Quercetin <=> 2-Protocatechoylphloroglucinolcarboxylate + carbon monoxide in the cytosol. quercetin:oxygen 2,3-oxidoreductase (decyclizing), encoded by WP_003326188.1 or BATR1942_RS17195.
- H2O + NAD+ + (R)-(+)-Citronellal <=> Citronellate + 2 H+ + NADH in the cytosol. (R)-(+)-Citronellal:NAD+ Oxidoreductase, encoded by WP_003328886.1 or BATR1942_RS05975.
- H2O + NAD+ + (S)-3,7-Dimethyloct-6-enal <=> Citronellate + 2 H+ + NADH in the cytosol. (S)-(-)-Citronellal:NAD+ Oxidoreductase, encoded by WP_003328886.1 or BATR1942_RS05975.
- 3-Vinylcatechol + O2 <=> 2-Hydroxy-6-oxoocta-2,4,7-trienoate + H+ in the cytosol. 3-Vinylcatechol 1,2-dioxygenase, encoded by WP_004430549.1.

Genes: WP_003325704.1, BATR1942_RS08265, BATR1942_RS12400, BATR1942_RS18125, BATR1942_RS06790, WP_004430549.1, BATR1942_RS08560, WP_003325633.1, WP_003328886.1, BATR1942_RS05975, BATR1942_RS16865, ytvA, WP_003326188.1, BATR1942_RS17195